Mismatch repair - Pseudomonas syringae pv. syringae B728a
KEGG pathway psb03430
Organism: Pseudomonas syringae pv. syringae B728a (Prokaryotes > Bacteria > other Gammaproteobacteria > Pseudomonas)
Projected from a reference pathway through KEGG orthologs, so not all of it need apply to this organism.
Class: Genetic Information Processing > Replication and repair

Genes
- Psyr_4020: Exodeoxyribonuclease I subunit C [K01141; EC 3.1.11.1]
- Psyr_1819: NAD-dependent DNA ligase [K01972; EC 6.5.1.2]
- Psyr_4796: DNA ligase (NAD+) [K01972; EC 6.5.1.2]
- Psyr_1358: DNA polymerase III, alpha subunit [K02337; EC 2.7.7.7]
- Psyr_0002: DNA polymerase III, beta subunit [K02338; EC 2.7.7.7]
- Psyr_1090: DNA polymerase III, chi subunit [K02339; EC 2.7.7.7]
- Psyr_4354: DNA polymerase III, delta subunit [K02340; EC 2.7.7.7]
- Psyr_1653: DNA polymerase III, delta prime subunit [K02341; EC 2.7.7.7]
- Psyr_1764: DNA polymerase III, epsilon subunit [K02342; EC 2.7.7.7]
- Psyr_4300: DNA polymerase III, epsilon subunit [K02342; EC 2.7.7.7]
- Psyr_4703: Exonuclease [K02342; EC 2.7.7.7]
- Psyr_1825: DNA polymerase III, tau subunit [K02343; EC 2.7.7.7]
- Psyr_1376: DNA mismatch repair protein MutS [K03555]
- Psyr_0570: DNA mismatch repair protein MutL [K03572]
- Psyr_1259: Exodeoxyribonuclease VII large subunit [K03601; EC 3.1.11.6]
- Psyr_0606: Exodeoxyribonuclease VII small subunit [K03602; EC 3.1.11.6]
- Psyr_5065: ATP-dependent DNA helicase UvrD [K03657; EC 5.6.2.4]
- Psyr_1298: single-stranded-DNA-specific exonuclease [K07462; EC 3.1.-.-]
